One subsystem of AGORA2 Escherichia coli 88 1042, a genome-scale metabolic model of Escherichia coli 88 1042, version 2.01: 1139 reactions (part 3 of 6).

reaction | equation | compartment | EC | gene rule | PMID
Glucuronate transport in via proton symport cerivastatin-M1-glucuronide, periplasmatic | cerivastatin-M1-glucuronide [periplasm] + proton [periplasm] → cerivastatin-M1-glucuronide [cytosol] + proton [cytosol] | several | - | - | -
cerivastatin-M23-glucuronide diffusion extracellular to periplasm | cerivastatin-M23-glucuronide [extracellular space] ⇌ cerivastatin-M23-glucuronide [periplasm] | several | - | - | -
Glucuronate transport in via proton symport cerivastatin-M23-glucuronide, periplasmatic | cerivastatin-M23-glucuronide [periplasm] + proton [periplasm] → cerivastatin-M23-glucuronide [cytosol] + proton [cytosol] | several | - | - | -
Cyanate diffusion extracellular to periplasm | Cyanate [extracellular space] ⇌ Cyanate [periplasm] | several | - | - | -
Cyanate transport via proton symport, periplasmatic | Cyanate [periplasm] + proton [periplasm] → Cyanate [cytosol] + proton [cytosol] | several | - | - | -
Cytidine diffusion extracellular to periplasm | Cytidine [extracellular space] ⇌ Cytidine [periplasm] | several | - | - | -
cytidine transport in via proton symport, periplasmatic | Cytidine [periplasm] + proton [periplasm] → Cytidine [cytosol] + proton [cytosol] | several | - | - | -
Cytidine Transport in via Sodium Symport, periplasmatic | Cytidine [periplasm] + Sodium [periplasm] → Cytidine [cytosol] + Sodium [cytosol] | several | - | - | -
Clonazepam diffusion extracellular to periplasm | Clonazepam [extracellular space] ⇌ Clonazepam [periplasm] | several | - | - | -
Deaminated Amiodarone Glucuronide (M14) diffusion extracellular to periplasm | Deaminated Amiodarone Glucuronide (M14) [extracellular space] ⇌ Deaminated Amiodarone Glucuronide (M14) [periplasm] | several | - | - | -
Glucuronate transport in via proton symport Deaminated Amiodarone Glucuronide (M14), periplasmatic | Deaminated Amiodarone Glucuronide (M14) [periplasm] + proton [periplasm] → Deaminated Amiodarone Glucuronide (M14) [cytosol] + proton [cytosol] | several | - | - | -
beta-glucuronidase reaction product export Deaminated Amiodarone (M5), periplasmatic | Deaminated Amiodarone (M5) [cytosol] → Deaminated Amiodarone (M5) [periplasm] | several | - | - | -
Deaminated Amiodarone (M5) diffusion extracellular to periplasm | Deaminated Amiodarone (M5) [extracellular space] ⇌ Deaminated Amiodarone (M5) [periplasm] | several | - | - | -
2-deoxyadenosine diffusion extracellular to periplasm | 2-deoxyadenosine [extracellular space] ⇌ 2-deoxyadenosine [periplasm] | several | - | - | -
deoxyadenosine transport in via proton symport reversible, periplasmatic | 2-deoxyadenosine [periplasm] + proton [periplasm] ⇌ 2-deoxyadenosine [cytosol] + proton [cytosol] | several | - | - | -
Diclofenac Acyl Glucuronide diffusion extracellular to periplasm | Diclofenac Acyl Glucuronide [extracellular space] ⇌ Diclofenac Acyl Glucuronide [periplasm] | several | - | - | -
Glucuronate transport in via proton symport Diclofenac Acyl Glucuronide, periplasmatic | Diclofenac Acyl Glucuronide [periplasm] + proton [periplasm] → Diclofenac Acyl Glucuronide [cytosol] + proton [cytosol] | several | - | - | -
beta-glucuronidase reaction product export Diclofenac, periplasmatic | Diclofenac [cytosol] → Diclofenac [periplasm] | several | - | - | -
Diclofenac diffusion extracellular to periplasm | Diclofenac [extracellular space] ⇌ Diclofenac [periplasm] | several | - | - | -
deoxycholic acid diffusion extracellular to periplasm | deoxycholic acid [extracellular space] ⇌ deoxycholic acid [periplasm] | several | - | - | -
Deoxycytidine diffusion extracellular to periplasm | Deoxycytidine [extracellular space] ⇌ Deoxycytidine [periplasm] | several | - | - | -
deoxycytidine transport in via proton symport reversible, periplasmatic | Deoxycytidine [periplasm] + proton [periplasm] ⇌ Deoxycytidine [cytosol] + proton [cytosol] | several | - | - | -
Di-N-Desethylamiodarone Glucuronide Conjugate (DDEA_Glc)  diffusion extracellular to periplasm | Di-N-Desethylamiodarone Glucuronide Conjugate (DDEA_Glc) [extracellular space] ⇌ Di-N-Desethylamiodarone Glucuronide Conjugate (DDEA_Glc) [periplasm] | several | - | - | -
Glucuronate transport in via proton symport Di-N-Desethylamiodarone Glucuronide Conjugate (DDEA_Glc), periplasmatic | Di-N-Desethylamiodarone Glucuronide Conjugate (DDEA_Glc) [periplasm] + proton [periplasm] → Di-N-Desethylamiodarone Glucuronide Conjugate (DDEA_Glc) [cytosol] + proton [cytosol] | several | - | - | -
beta-glucuronidase reaction product export Di-N-Desethylamiodarone (DDEA), periplasmatic | Di-N-Desethylamiodarone (DDEA) [cytosol] → Di-N-Desethylamiodarone (DDEA) [periplasm] | several | - | - | -
Di-N-Desethylamiodarone (DDEA)  diffusion extracellular to periplasm | Di-N-Desethylamiodarone (DDEA) [extracellular space] ⇌ Di-N-Desethylamiodarone (DDEA) [periplasm] | several | - | - | -
Desmethylastemozole Glucuronide diffusion extracellular to periplasm | Desmethylastemozole Glucuronide [extracellular space] ⇌ Desmethylastemozole Glucuronide [periplasm] | several | - | - | -
Glucuronate transport in via proton symport Desmethylastemozole Glucuronide, periplasmatic | Desmethylastemozole Glucuronide [periplasm] + proton [periplasm] → Desmethylastemozole Glucuronide [cytosol] + proton [cytosol] | several | - | - | -
beta-glucuronidase reaction product export Desmethylastemizole, periplasmatic | Desmethylastemizole [cytosol] → Desmethylastemizole [periplasm] | several | - | - | -
Desmethylastemizole diffusion extracellular to periplasm | Desmethylastemizole [extracellular space] ⇌ Desmethylastemizole [periplasm] | several | - | - | -
Gemcitabine diffusion extracellular to periplasm | Gemcitabine [extracellular space] ⇌ Gemcitabine [periplasm] | several | - | - | -
Cytidine Deaminase (Gemcitabine), periplasmatic | Gemcitabine + Water + proton → 2,2-Difluorodeoxyuridine + Ammonium | periplasm | - | - | -
2,2-Difluorodeoxyuridine diffusion extracellular to periplasm | 2,2-Difluorodeoxyuridine [extracellular space] ⇌ 2,2-Difluorodeoxyuridine [periplasm] | several | - | - | -
glycochenodeoxycholate diffusion extracellular to periplasm | glycochenodeoxycholate [extracellular space] ⇌ glycochenodeoxycholate [periplasm] | several | - | - | -
Deoxyguanosine diffusion extracellular to periplasm | Deoxyguanosine [extracellular space] ⇌ Deoxyguanosine [periplasm] | several | - | - | -
deoxyguanosine transport in via proton symport, periplasmatic | Deoxyguanosine [periplasm] + proton [periplasm] → Deoxyguanosine [cytosol] + proton [cytosol] | several | - | - | -
2,3-dihydroxicinnamic acid diffusion extracellular to periplasm | 2,3-dihydroxicinnamic acid [extracellular space] ⇌ 2,3-dihydroxicinnamic acid [periplasm] | several | - | - | -
2,3-dihydroxicinnamic acid transport in via proton symport reversible, periplasmatic | 2,3-dihydroxicinnamic acid [periplasm] + proton [periplasm] ⇌ 2,3-dihydroxicinnamic acid [cytosol] + proton [cytosol] | several | - | - | -
3-(2,3-Dihydroxyphenyl)propanoate diffusion extracellular to periplasm | 3-(2,3-Dihydroxyphenyl)propanoate [extracellular space] ⇌ 3-(2,3-Dihydroxyphenyl)propanoate [periplasm] | several | - | - | -
3-(2,3-Dihydroxyphenyl)propanoate transport in via proton symport reversible, periplasmatic | 3-(2,3-Dihydroxyphenyl)propanoate [periplasm] + proton [periplasm] ⇌ 3-(2,3-Dihydroxyphenyl)propanoate [cytosol] + proton [cytosol] | several | - | - | -
Digoxin 16-Glucuronide diffusion extracellular to periplasm | Digoxin 16-Glucuronide [extracellular space] ⇌ Digoxin 16-Glucuronide [periplasm] | several | - | - | -
Glucuronate transport in via proton symport Digoxin 16-Glucuronide, periplasmatic | Digoxin 16-Glucuronide [periplasm] + proton [periplasm] → Digoxin 16-Glucuronide [cytosol] + proton [cytosol] | several | - | - | -
beta-glucuronidase reaction product export Digoxin, periplasmatic | Digoxin [cytosol] → Digoxin [periplasm] | several | - | - | -
Digoxin diffusion extracellular to periplasm | Digoxin [extracellular space] ⇌ Digoxin [periplasm] | several | - | - | -
Deoxyinosine diffusion extracellular to periplasm | Deoxyinosine [extracellular space] ⇌ Deoxyinosine [periplasm] | several | - | - | -
deoxyinosine transport in via proton symport, periplasmatic | Deoxyinosine [periplasm] + proton [periplasm] → Deoxyinosine [cytosol] + proton [cytosol] | several | - | - | -
Deleobuvir Glucuronide diffusion extracellular to periplasm | Deleobuvir Glucuronide [extracellular space] ⇌ Deleobuvir Glucuronide [periplasm] | several | - | - | -
Glucuronate transport in via proton symport Deleobuvir Glucuronide, periplasmatic | Deleobuvir Glucuronide [periplasm] + proton [periplasm] → Deleobuvir Glucuronide [cytosol] + proton [cytosol] | several | - | - | -
beta-glucuronidase reaction product export Deleobuvir, periplasmatic | Deleobuvir [cytosol] → Deleobuvir [periplasm] | several | - | - | -
Deleobuvir diffusion extracellular to periplasm | Deleobuvir [extracellular space] ⇌ Deleobuvir [periplasm] | several | - | - | -
Dimethylamine diffusion extracellular to periplasm | Dimethylamine [extracellular space] ⇌ Dimethylamine [periplasm] | several | - | - | -
Dimethylamine transport via proton symport, reversible, periplasmatic | Dimethylamine [periplasm] + proton [periplasm] ⇌ Dimethylamine [cytosol] + proton [cytosol] | several | - | - | -
Dimethyl sulfoxide diffusion extracellular to periplasm | Dimethyl sulfoxide [extracellular space] ⇌ Dimethyl sulfoxide [periplasm] | several | - | - | -
Dimethyl sulfide diffusion extracellular to periplasm | Dimethyl sulfide [extracellular space] ⇌ Dimethyl sulfide [periplasm] | several | - | - | -
beta-glucuronidase reaction product export 5-O-Desmethyl Donepezil, periplasmatic | 5-O-Desmethyl Donepezil [cytosol] → 5-O-Desmethyl Donepezil [periplasm] | several | - | - | -
5-O-Desmethyl Donepezil diffusion extracellular to periplasm | 5-O-Desmethyl Donepezil [extracellular space] ⇌ 5-O-Desmethyl Donepezil [periplasm] | several | - | - | -
beta-glucuronidase reaction product export 6-O-Desmethyldonepezil, periplasmatic | 6-O-Desmethyldonepezil [cytosol] → 6-O-Desmethyldonepezil [periplasm] | several | - | - | -
6-O-Desmethyldonepezil diffusion extracellular to periplasm | 6-O-Desmethyldonepezil [extracellular space] ⇌ 6-O-Desmethyldonepezil [periplasm] | several | - | - | -
Donepezil Metabolite M11 diffusion extracellular to periplasm | Donepezil Metabolite M11 [extracellular space] ⇌ Donepezil Metabolite M11 [periplasm] | several | - | - | -
Glucuronate transport in via proton symport Donepezil Metabolite M11, periplasmatic | Donepezil Metabolite M11 [periplasm] + proton [periplasm] → Donepezil Metabolite M11 [cytosol] + proton [cytosol] | several | - | - | -
Donepezil Metabolite M12 diffusion extracellular to periplasm | Donepezil Metabolite M12 [extracellular space] ⇌ Donepezil Metabolite M12 [periplasm] | several | - | - | -
Glucuronate transport in via proton symport Donepezil Metabolite M12, periplasmatic | Donepezil Metabolite M12 [periplasm] + proton [periplasm] → Donepezil Metabolite M12 [cytosol] + proton [cytosol] | several | - | - | -
Donepezil Metabolite M13 diffusion extracellular to periplasm | Donepezil Metabolite M13 [extracellular space] ⇌ Donepezil Metabolite M13 [periplasm] | several | - | - | -
Glucuronate transport in via proton symport Donepezil Metabolite M13, periplasmatic | Donepezil Metabolite M13 [periplasm] + proton [periplasm] → Donepezil Metabolite M13 [cytosol] + proton [cytosol] | several | - | - | -
Donepezil Metabolite M14 diffusion extracellular to periplasm | Donepezil Metabolite M14 [extracellular space] ⇌ Donepezil Metabolite M14 [periplasm] | several | - | - | -
Glucuronate transport in via proton symport Donepezil Metabolite M14, periplasmatic | Donepezil Metabolite M14 [periplasm] + proton [periplasm] → Donepezil Metabolite M14 [cytosol] + proton [cytosol] | several | - | - | -
beta-glucuronidase reaction product export Donepezil Metabolite M9, periplasmatic | Donepezil Metabolite M9 [cytosol] → Donepezil Metabolite M9 [periplasm] | several | - | - | -
Donepezil Metabolite M9 diffusion extracellular to periplasm | Donepezil Metabolite M9 [extracellular space] ⇌ Donepezil Metabolite M9 [periplasm] | several | - | - | -
Etravarine Dihydroxylated Glucuronide diffusion extracellular to periplasm | Etravarine Dihydroxylated Glucuronide [extracellular space] ⇌ Etravarine Dihydroxylated Glucuronide [periplasm] | several | - | - | -
Glucuronate transport in via proton symport Etravarine Dihydroxylated Glucuronide, periplasmatic | Etravarine Dihydroxylated Glucuronide [periplasm] + proton [periplasm] → Etravarine Dihydroxylated Glucuronide [cytosol] + proton [cytosol] | several | - | - | -
beta-glucuronidase reaction product export Etravarine Dihydroxylated (M4  M5  M6), periplasmatic | Etravarine Dihydroxylated (M4, M5, M6) [cytosol] → Etravarine Dihydroxylated (M4, M5, M6) [periplasm] | several | - | - | -
Etravarine Dihydroxylated (M4, M5, M6) diffusion extracellular to periplasm | Etravarine Dihydroxylated (M4, M5, M6) [extracellular space] ⇌ Etravarine Dihydroxylated (M4, M5, M6) [periplasm] | several | - | - | -
Dihydroxyvoriconazole Glucuronide diffusion extracellular to periplasm | Dihydroxyvoriconazole Glucuronide [extracellular space] ⇌ Dihydroxyvoriconazole Glucuronide [periplasm] | several | - | - | -
Glucuronate transport in via proton symport Dihydroxyvoriconazole Glucuronide, periplasmatic | Dihydroxyvoriconazole Glucuronide [periplasm] + proton [periplasm] → Dihydroxyvoriconazole Glucuronide [cytosol] + proton [cytosol] | several | - | - | -
beta-glucuronidase reaction product export Dihydroxyvoriconazole, periplasmatic | Dihydroxyvoriconazole [cytosol] → Dihydroxyvoriconazole [periplasm] | several | - | - | -
Dihydroxyvoriconazole diffusion extracellular to periplasm | Dihydroxyvoriconazole [extracellular space] ⇌ Dihydroxyvoriconazole [periplasm] | several | - | - | -
2-deoxy-D-ribose diffusion extracellular to periplasm | 2-deoxy-D-ribose [extracellular space] ⇌ 2-deoxy-D-ribose [periplasm] | several | - | - | -
Deoxyribose transport via ABC system, periplasmatic | ATP [cytosol] + 2-deoxy-D-ribose [periplasm] + Water [cytosol] → ADP [cytosol] + 2-deoxy-D-ribose [cytosol] + proton [cytosol] + hydrogenphosphate [cytosol] | several | - | - | -
Deoxyuridine diffusion extracellular to periplasm | Deoxyuridine [extracellular space] ⇌ Deoxyuridine [periplasm] | several | - | - | -
deoxyuridine transport in via proton symport, periplasmatic | Deoxyuridine [periplasm] + proton [periplasm] → Deoxyuridine [cytosol] + proton [cytosol] | several | - | - | -
Dextrorphan O-Glucuronide diffusion extracellular to periplasm | Dextrorphan O-Glucuronide [extracellular space] ⇌ Dextrorphan O-Glucuronide [periplasm] | several | - | - | -
Glucuronate transport in via proton symport Dextrorphan O-Glucuronide, periplasmatic | Dextrorphan O-Glucuronide [periplasm] + proton [periplasm] → Dextrorphan O-Glucuronide [cytosol] + proton [cytosol] | several | - | - | -
beta-glucuronidase reaction product export Dextrorphan, periplasmatic | Dextrorphan [cytosol] → Dextrorphan [periplasm] | several | - | - | -
Dextrorphan diffusion extracellular to periplasm | Dextrorphan [extracellular space] ⇌ Dextrorphan [periplasm] | several | - | - | -
Efavirenz Glucuronide diffusion extracellular to periplasm | Efavirenz Glucuronide [extracellular space] ⇌ Efavirenz Glucuronide [periplasm] | several | - | - | -
Glucuronate transport in via proton symport Efavirenz Glucuronide, periplasmatic | Efavirenz Glucuronide [periplasm] + proton [periplasm] → Efavirenz Glucuronide [cytosol] + proton [cytosol] | several | - | - | -
beta-glucuronidase reaction product export Efavirenz, periplasmatic | Efavirenz [cytosol] → Efavirenz [periplasm] | several | - | - | -
Efavirenz diffusion extracellular to periplasm | Efavirenz [extracellular space] ⇌ Efavirenz [periplasm] | several | - | - | -
Eltrombopag Glucuronide (M2) diffusion extracellular to periplasm | Eltrombopag Glucuronide (M2) [extracellular space] ⇌ Eltrombopag Glucuronide (M2) [periplasm] | several | - | - | -
Glucuronate transport in via proton symport Eltrombopag Glucuronide (M2), periplasmatic | Eltrombopag Glucuronide (M2) [periplasm] + proton [periplasm] → Eltrombopag Glucuronide (M2) [cytosol] + proton [cytosol] | several | - | - | -
Eltrombopag M3 (Glucuronide Conjugate) diffusion extracellular to periplasm | Eltrombopag M3 (Glucuronide Conjugate) [extracellular space] ⇌ Eltrombopag M3 (Glucuronide Conjugate) [periplasm] | several | - | - | -
Glucuronate transport in via proton symport Eltrombopag M3 (Glucuronide Conjugate), periplasmatic | Eltrombopag M3 (Glucuronide Conjugate) [periplasm] + proton [periplasm] → Eltrombopag M3 (Glucuronide Conjugate) [cytosol] + proton [cytosol] | several | - | - | -
Eltrombopag M4 (Glucuronide Conjugate) diffusion extracellular to periplasm | Eltrombopag M4 (Glucuronide Conjugate) [extracellular space] ⇌ Eltrombopag M4 (Glucuronide Conjugate) [periplasm] | several | - | - | -
Glucuronate transport in via proton symport Eltrombopag M4 (Glucuronide Conjugate), periplasmatic | Eltrombopag M4 (Glucuronide Conjugate) [periplasm] + proton [periplasm] → Eltrombopag M4 (Glucuronide Conjugate) [cytosol] + proton [cytosol] | several | - | - | -
beta-glucuronidase reaction product export Eltrombopag, periplasmatic | Eltrombopag [cytosol] → Eltrombopag [periplasm] | several | - | - | -
Eltrombopag diffusion extracellular to periplasm | Eltrombopag [extracellular space] ⇌ Eltrombopag [periplasm] | several | - | - | -
17beta-estradiol 3-glucosiduronic acid diffusion extracellular to periplasm | 17beta-estradiol 3-glucosiduronic acid [extracellular space] ⇌ 17beta-estradiol 3-glucosiduronic acid [periplasm] | several | - | - | -
Glucuronate transport in via proton symport estradiol-17-glucuronide, periplasmatic | 17beta-estradiol 3-glucosiduronic acid [periplasm] + proton [periplasm] → 17beta-estradiol 3-glucosiduronic acid [cytosol] + proton [cytosol] | several | - | - | -
beta-glucuronidase reaction product export estradiol, periplasmatic | Estradiol c [cytosol] → Estradiol c [periplasm] | several | - | - | -
estradiol diffusion extracellular to periplasm | Estradiol c [extracellular space] ⇌ Estradiol c [periplasm] | several | - | - | -
16-Glucuronide-estriol diffusion extracellular to periplasm | 16-Glucuronide-estriol [extracellular space] ⇌ 16-Glucuronide-estriol [periplasm] | several | - | - | -
Glucuronate transport in via proton symport estriol-16-glucuronide, periplasmatic | 16-Glucuronide-estriol [periplasm] + proton [periplasm] → 16-Glucuronide-estriol [cytosol] + proton [cytosol] | several | - | - | -
beta-glucuronidase reaction product export estriol, periplasmatic | Estriol c [cytosol] → Estriol c [periplasm] | several | - | - | -
estriol diffusion extracellular to periplasm | Estriol c [extracellular space] ⇌ Estriol c [periplasm] | several | - | - | -
estrone 3-glucosiduronic acid diffusion extracellular to periplasm | estrone 3-glucosiduronic acid [extracellular space] ⇌ estrone 3-glucosiduronic acid [periplasm] | several | - | - | -
Glucuronate transport in via proton symport Estrone-3-glucuronide, periplasmatic | estrone 3-glucosiduronic acid [periplasm] + proton [periplasm] → estrone 3-glucosiduronic acid [cytosol] + proton [cytosol] | several | - | - | -
estrone diffusion extracellular to periplasm | Estrone cytosol [extracellular space] ⇌ Estrone cytosol [periplasm] | several | - | - | -
beta-glucuronidase reaction product export estrone, periplasmatic | Estrone cytosol [cytosol] → Estrone cytosol [periplasm] | several | - | - | -
etha[c] diffusion extracellular to periplasm | Ethanolamine [extracellular space] ⇌ Ethanolamine [periplasm] | several | - | - | -
Ethanolamine transport in via proton symport, periplasmatic | Ethanolamine [periplasm] + proton [periplasm] → Ethanolamine [cytosol] + proton [cytosol] | several | - | - | -
ethanesulfonate diffusion extracellular to periplasm | ethanesulfonate [extracellular space] ⇌ ethanesulfonate [periplasm] | several | - | - | -
ethanesulfonate transport via ABC system, periplasmatic | ATP [cytosol] + ethanesulfonate [periplasm] + Water [cytosol] → ADP [cytosol] + ethanesulfonate [cytosol] + proton [cytosol] + hydrogenphosphate [cytosol] | several | - | - | -
ethanol diffusion extracellular to periplasm | Ethanol [extracellular space] ⇌ Ethanol [periplasm] | several | - | - | -
ethanol reversible transport via proton symport, periplasmatic | Ethanol [periplasm] + proton [periplasm] ⇌ Ethanol [cytosol] + proton [cytosol] | several | - | - | -
Ezetimibe Glucuronide diffusion extracellular to periplasm | Ezetimibe Glucuronide [extracellular space] ⇌ Ezetimibe Glucuronide [periplasm] | several | - | - | -
Glucuronate transport in via proton symport Ezetimibe Glucuronide, periplasmatic | Ezetimibe Glucuronide [periplasm] + proton [periplasm] → Ezetimibe Glucuronide [cytosol] + proton [cytosol] | several | - | - | -
beta-glucuronidase reaction product export Ezetimibe, periplasmatic | Ezetimibe [cytosol] → Ezetimibe [periplasm] | several | - | - | -
Ezetimibe diffusion extracellular to periplasm | Ezetimibe [extracellular space] ⇌ Ezetimibe [periplasm] | several | - | - | -
formaldehyde diffusion extracellular to periplasm | formaldehyde [extracellular space] ⇌ formaldehyde [periplasm] | several | - | - | -
Free Diffusion, periplasmatic | formaldehyde [periplasm] ⇌ formaldehyde [cytosol] | several | - | - | -
5-Fluorocytosine diffusion extracellular to periplasm | 5-Fluorocytosine [extracellular space] ⇌ 5-Fluorocytosine [periplasm] | several | - | - | -
5-fluorocytosine transport via Faciliated Diffusion, periplasmatic | 5-Fluorocytosine [periplasm] ⇌ 5-Fluorocytosine [cytosol] | several | - | - | -
Fe2+ diffusion extracellular to periplasm | Fe2+ [extracellular space] ⇌ Fe2+ [periplasm] | several | - | - | -
iron (II) transport via ABC system, periplasmatic | ATP [cytosol] + Fe2+ [periplasm] + Water [cytosol] → ADP [cytosol] + Fe2+ [cytosol] + proton [cytosol] + hydrogenphosphate [cytosol] | several | - | - | -
Fe3+ diffusion extracellular to periplasm | Fe3+ [extracellular space] ⇌ Fe3+ [periplasm] | several | - | - | -
iron (III) transport via ABC system, periplasmatic | ATP [cytosol] + Fe3+ [periplasm] + Water [cytosol] → ADP [cytosol] + Fe3+ [cytosol] + proton [cytosol] + hydrogenphosphate [cytosol] | several | 3.6.3.30 | - | -
iron III transport, periplasmatic | Fe3+ [periplasm] → Fe3+ [cytosol] | several | - | - | -
Ferrichrome diffusion extracellular to periplasm | Ferrichrome [extracellular space] ⇌ Ferrichrome [periplasm] | several | - | - | -
Ferrichrome transport via ABC module, periplasmatic | ATP [cytosol] + Ferrichrome [periplasm] + Water [cytosol] → ADP [cytosol] + Ferrichrome [cytosol] + proton [cytosol] + hydrogenphosphate [cytosol] | several | 3.6.3.34 | - | -
Folate secretion, periplasmatic | Folate [cytosol] → Folate [periplasm] | several | - | - | -
Folate diffusion extracellular to periplasm | Folate [extracellular space] ⇌ Folate [periplasm] | several | - | - | -
Formate diffusion extracellular to periplasm | Formate [extracellular space] ⇌ Formate [periplasm] | several | - | - | -
formate transport in via proton symport, periplasmatic | Formate [periplasm] + proton [periplasm] ⇌ Formate [cytosol] + proton [cytosol] | several | - | - | -
D-Fructuronate diffusion extracellular to periplasm | D-Fructuronate [extracellular space] ⇌ D-Fructuronate [periplasm] | several | - | - | -
D-fructuronate transport via proton symport, reversible, periplasmatic | D-Fructuronate [periplasm] + proton [periplasm] ⇌ D-Fructuronate [cytosol] + proton [cytosol] | several | - | - | -
D-Fructose diffusion extracellular to periplasm | D-Fructose [extracellular space] ⇌ D-Fructose [periplasm] | several | - | - | -
D-fructose transport via PEP:Pyr PTS, periplasmatic | D-Fructose [periplasm] + Phosphoenolpyruvate [cytosol] → D-Fructose 1-phosphate [cytosol] + Pyruvate [cytosol] | several | - | - | -
L-Fucose 1-phosphate diffusion extracellular to periplasm | L-Fucose 1-phosphate [extracellular space] ⇌ L-Fucose 1-phosphate [periplasm] | several | - | - | -
Fucose 1-phosphate transport via phosphate antiport, periplasmatic | L-Fucose 1-phosphate [periplasm] + 2 hydrogenphosphate [cytosol] ⇌ L-Fucose 1-phosphate [cytosol] + 2 hydrogenphosphate [periplasm] | several | - | - | -
Fumarate diffusion extracellular to periplasm | Fumarate [extracellular space] ⇌ Fumarate [periplasm] | several | - | - | -
Fumarate transport via proton symport (2 H), periplasmatic | Fumarate [periplasm] + 2 proton [periplasm] → Fumarate [cytosol] + 2 proton [cytosol] | several | - | - | -
Fumarate transport via diffusion, periplasmatic | Fumarate [cytosol] ⇌ Fumarate [periplasm] | several | - | - | -
fumarate irreversible transport via symport, periplasmatic | Fumarate [periplasm] + proton [periplasm] → Fumarate [cytosol] + proton [cytosol] | several | - | - | -
fluvstatin-glucuronide diffusion extracellular to periplasm | fluvstatin-glucuronide [extracellular space] ⇌ fluvstatin-glucuronide [periplasm] | several | - | - | -
Glucuronate transport in via proton symport fluvstatin-glucuronide, periplasmatic | fluvstatin-glucuronide [periplasm] + proton [periplasm] → fluvstatin-glucuronide [cytosol] + proton [cytosol] | several | - | - | -
des-isopropyl-dihydro-fluvastatin-tetranor-glucuronide diffusion extracellular to periplasm | des-isopropyl-dihydro-fluvastatin-tetranor-glucuronide [extracellular space] ⇌ des-isopropyl-dihydro-fluvastatin-tetranor-glucuronide [periplasm] | several | - | - | -
Glucuronate transport in via proton symport des-isopropyl-dihydro-fluvastatin-tetranor-glucuronide, periplasmatic | des-isopropyl-dihydro-fluvastatin-tetranor-glucuronide [periplasm] + proton [periplasm] → des-isopropyl-dihydro-fluvastatin-tetranor-glucuronide [cytosol] + proton [cytosol] | several | - | - | -
beta-glucuronidase reaction product export des-isopropyl-dihydro-fluvastatin-tetranor, periplasmatic | des-isopropyl-dihydro-fluvastatin-tetranor [cytosol] → des-isopropyl-dihydro-fluvastatin-tetranor [periplasm] | several | - | - | -
des-isopropyl-dihydro-fluvastatin-tetranor diffusion extracellular to periplasm | des-isopropyl-dihydro-fluvastatin-tetranor [extracellular space] ⇌ des-isopropyl-dihydro-fluvastatin-tetranor [periplasm] | several | - | - | -
beta-glucuronidase reaction product export fluvastatin, periplasmatic | fluvastatin [cytosol] → fluvastatin [periplasm] | several | - | - | -
fluvastatin diffusion extracellular to periplasm | fluvastatin [extracellular space] ⇌ fluvastatin [periplasm] | several | - | - | -
D-Glucose 6-phosphate diffusion extracellular to periplasm | D-Glucose 6-phosphate [extracellular space] ⇌ D-Glucose 6-phosphate [periplasm] | several | - | - | -
Glucose-6-phosphate transport via phosphate antiport, periplasmatic | D-Glucose 6-phosphate [periplasm] + 2 hydrogenphosphate [cytosol] → D-Glucose 6-phosphate [cytosol] + 2 hydrogenphosphate [periplasm] | several | - | - | -
D-Galactonate diffusion extracellular to periplasm | D-Galactonate [extracellular space] ⇌ D-Galactonate [periplasm] | several | - | - | -
D-galactonate transport via proton symport, reversible, periplasmatic | D-Galactonate [periplasm] + proton [periplasm] ⇌ D-Galactonate [cytosol] + proton [cytosol] | several | - | - | -
D-Galactarate diffusion extracellular to periplasm | D-Galactarate [extracellular space] ⇌ D-Galactarate [periplasm] | several | - | - | -
galactarate transport in via proton symport, periplasmatic | D-Galactarate [periplasm] + proton [periplasm] ⇌ D-Galactarate [cytosol] + proton [cytosol] | several | - | - | -
galactitol diffusion extracellular to periplasm | galactitol [extracellular space] ⇌ galactitol [periplasm] | several | - | - | -
Galactitol transport via PEP:Pyr PTS, periplasmatic | galactitol [periplasm] + Phosphoenolpyruvate [cytosol] → Galactitol 1-phosphate [cytosol] + Pyruvate [cytosol] | several | - | - | -
galacturonate transport in via proton symport, periplasmatic | D-Galacturonate [cytosol] + proton [cytosol] ⇌ D-Galacturonate [periplasm] + proton [periplasm] | several | - | - | -
D-Galacturonate diffusion extracellular to periplasm | D-Galacturonate [extracellular space] ⇌ D-Galacturonate [periplasm] | several | - | - | -
D-Galactose diffusion extracellular to periplasm | D-Galactose [extracellular space] ⇌ D-Galactose [periplasm] | several | - | - | -
D-galactose transport via ABC system, periplasmatic | ATP [cytosol] + D-Galactose [periplasm] + Water [cytosol] → ADP [cytosol] + D-Galactose [cytosol] + proton [cytosol] + hydrogenphosphate [cytosol] | several | 3.6.3.17 | - | -
Galactose Transport (Uniport), periplasmatic | D-Galactose [periplasm] ⇌ D-Galactose [cytosol] | several | - | - | -
D-Galactose Transport via Proton Symport, periplasmatic | D-Galactose [periplasm] + 2 proton [periplasm] → D-Galactose [cytosol] + 2 proton [cytosol] | several | - | - | -
D-Glucosamine diffusion extracellular to periplasm | D-Glucosamine [extracellular space] ⇌ D-Glucosamine [periplasm] | several | - | - | -
D-glucosamine transport via PEP:Pyr PTS, periplasmatic | D-Glucosamine [periplasm] + Phosphoenolpyruvate [cytosol] → D-Glucosamine 6-phosphate [cytosol] + Pyruvate [cytosol] | several | - | - | -
gamma-butyrobetaine transport, periplasmatic | gamma-butyrobetaine [cytosol] → gamma-butyrobetaine [periplasm] | several | - | - | -
Glycocholate diffusion extracellular to periplasm | glycocholate [extracellular space] ⇌ glycocholate [periplasm] | several | - | - | -
glucuronide-conjugate of 3-methoxy-acetaminophen diffusion extracellular to periplasm | glucuronide-conjugate of 3-methoxy-acetaminophen [extracellular space] ⇌ glucuronide-conjugate of 3-methoxy-acetaminophen [periplasm] | several | - | - | -
Glucuronate transport in via proton symport glucuronide-conjugate of 3-methoxy-acetaminophen, periplasmatic | glucuronide-conjugate of 3-methoxy-acetaminophen [periplasm] + proton [periplasm] → glucuronide-conjugate of 3-methoxy-acetaminophen [cytosol] + proton [cytosol] | several | - | - | -
D-gluconate diffusion extracellular to periplasm | D-gluconate [extracellular space] ⇌ D-gluconate [periplasm] | several | - | - | -
D-gluconate transport via proton symport, reversible, periplasmatic | D-gluconate [periplasm] + proton [periplasm] ⇌ D-gluconate [cytosol] + proton [cytosol] | several | - | - | -
D-glucarate(2-) diffusion extracellular to periplasm | D-glucarate(2-) [extracellular space] ⇌ D-glucarate(2-) [periplasm] | several | - | - | -
glucarate transport in via proton symport, periplasmatic | D-glucarate(2-) [periplasm] + proton [periplasm] ⇌ D-glucarate(2-) [cytosol] + proton [cytosol] | several | - | - | -
D-glucuronate diffusion extracellular to periplasm | D-glucuronate [extracellular space] ⇌ D-glucuronate [periplasm] | several | - | - | -
glucuronate transport in via proton symport, periplasmatic | D-glucuronate [periplasm] + proton [periplasm] ⇌ D-glucuronate [cytosol] + proton [cytosol] | several | - | - | -
D-glucose diffusion extracellular to periplasm | D-glucose [extracellular space] ⇌ D-glucose [periplasm] | several | - | - | -
D-glucose transport via ABC system, periplasmatic | ATP [cytosol] + D-glucose [periplasm] + Water [cytosol] → ADP [cytosol] + D-glucose [cytosol] + proton [cytosol] + hydrogenphosphate [cytosol] | several | 3.6.3.17 | - | -
D-glucose transport via PEP:Pyr PTS, periplasmatic | D-glucose [periplasm] + Phosphoenolpyruvate [cytosol] → D-Glucose 6-phosphate [cytosol] + Pyruvate [cytosol] | several | - | - | -
L-glutamine diffusion extracellular to periplasm | L-glutamine [extracellular space] ⇌ L-glutamine [periplasm] | several | - | - | -
L-glutamine transport via ABC system, periplasmatic | ATP [cytosol] + L-glutamine [periplasm] + Water [cytosol] → ADP [cytosol] + L-glutamine [cytosol] + proton [cytosol] + hydrogenphosphate [cytosol] | several | 3.6.3.21 | - | -
L-glutamine reversible transport via proton symport, periplasmatic | L-glutamine [periplasm] + proton [periplasm] ⇌ L-glutamine [cytosol] + proton [cytosol] | several | - | - | -
Galantamine Glucuronide diffusion extracellular to periplasm | Galantamine Glucuronide [extracellular space] ⇌ Galantamine Glucuronide [periplasm] | several | - | - | -
Glucuronate transport in via proton symport Galantamine Glucuronide, periplasmatic | Galantamine Glucuronide [periplasm] + proton [periplasm] → Galantamine Glucuronide [cytosol] + proton [cytosol] | several | - | - | -
beta-glucuronidase reaction product export Galantamine, periplasmatic | Galantamine [cytosol] → Galantamine [periplasm] | several | - | - | -
Galantamine diffusion extracellular to periplasm | Galantamine [extracellular space] ⇌ Galantamine [periplasm] | several | - | - | -
L-glutamate diffusion extracellular to periplasm | L-glutamate [extracellular space] ⇌ L-glutamate [periplasm] | several | - | - | -
L-glutamate transport via ABC system, periplasmatic | ATP [cytosol] + L-glutamate [periplasm] + Water [cytosol] → ADP [cytosol] + L-glutamate [cytosol] + proton [cytosol] + hydrogenphosphate [cytosol] | several | 3.6.3.21 | - | -
L-glutamate transport in via proton symport, periplasmatic | L-glutamate [periplasm] + proton [periplasm] → L-glutamate [cytosol] + proton [cytosol] | several | - | - | -
Major Facilitator (Mfs) Tcdb:2.A.18.6.3, periplasmatic | L-glutamate [periplasm] + Sodium [periplasm] → L-glutamate [cytosol] + Sodium [cytosol] | several | - | - | -
Glycyl-L-asparagine diffusion extracellular to periplasm | Glycyl-L-asparagine [extracellular space] ⇌ Glycyl-L-asparagine [periplasm] | several | - | - | -
Glycyl-L-asparagine transport via ABC system, periplasmatic | ATP [cytosol] + Glycyl-L-asparagine [periplasm] + Water [cytosol] → ADP [cytosol] + Glycyl-L-asparagine [cytosol] + proton [cytosol] + hydrogenphosphate [cytosol] | several | - | - | -
Glycyl-L-aspartate diffusion extracellular to periplasm | Glycyl-L-aspartate [extracellular space] ⇌ Glycyl-L-aspartate [periplasm] | several | - | - | -
Glycyl-L-aspartate transport via ABC system, periplasmatic | ATP [cytosol] + Glycyl-L-aspartate [periplasm] + Water [cytosol] → ADP [cytosol] + Glycyl-L-aspartate [cytosol] + proton [cytosol] + hydrogenphosphate [cytosol] | several | - | - | -

Subsystem: Transport, periplasmatic